lactate fermentation to acetate, CO2 and hydrogen (Desulfovibrionales) in an organism or community that the file does not name
Subsystem of SRR22360827_bin.14 (ParkinsonLab/Chicken_microbiome), a genome-scale metabolic model of an organism or community that the file does not name. It holds 3 reactions and 4 genes.
The model file names no subsystems; reactions are grouped by the subsystem or pathway that their identifiers have in BiGG, VMH, KEGG or MetaCyc, so a group may be only a fragment of its pathway.

reaction | equation | compartment | EC | gene rule | PMID
acetyl-CoA:phosphate acetyltransferase | Phosphate + Acetyl-CoA ⇌ CoA + Acetylphosphate | cytosol | 2.3.1.8 | k141_52830_933_1922 | -
ATP:acetate phosphotransferase | ATP + Acetate ⇌ ADP + Acetylphosphate | cytosol | 2.7.2.1 | k141_143308_1803_637 or k141_96336_1940_924 | -
pyruvate ferredoxin oxidoreductase | H+ + Acetyl-CoA + CO2 + 2 Reducedferredoxin ⇌ CoA + Pyruvate + 2 Oxidizedferredoxin | cytosol | 1.2.7.1 | k141_215260_3172_563 | -